AGORA2 Porphyromonadaceae nov ERR2221202: Ubiquinone and other terpenoid-quinone biosynthesis
Organism: Porphyromonadaceae nov ERR2221202
18 reactions and 4 genes.
Reactions are grouped by the subsystem they have in other AGORA2 strains.

- chorismate -> 4-hydroxybenzoate + Pyruvate in the cytoplasm. Chorismate pyruvate lyase (EC 4.1.3.40), no gene assigned.
- 4-hydroxybenzoate + all-trans-Octaprenyl diphosphate -> 3-Octaprenyl-4-hydroxybenzoate + Diphosphate in the cytoplasm. Hydroxybenzoate octaprenyltransferase (EC 2.5.1.39), no gene assigned.
- 3-Octaprenyl-4-hydroxybenzoate + proton -> 2-Octaprenylphenol + Carbon dioxide in the cytoplasm. Octaprenyl-hydroxybenzoate decarboxylase (EC 4.1.1.-), no gene assigned.
- 2-Octaprenylphenol + 2 ATP + 3 Water + Nicotinamide adenine dinucleotide -> 2-Octaprenyl-6-hydroxyphenol + 2 ADP + 3 proton + Nicotinamide adenine dinucleotide - reduced + 2 hydrogenphosphate in the cytoplasm. 2-Octaprenylphenol hydroxylase (anaerobic), no gene assigned.
- 2-Octaprenyl-6-hydroxyphenol + S-Adenosyl-L-methionine -> 2-Octaprenyl-6-methoxyphenol + S-Adenosyl-L-homocysteine + proton in the cytoplasm. 2-octaprenyl-6-hydroxyphenol methylase (EC 2.1.1.222, 2.1.1.64), no gene assigned.
- 2-Octaprenyl-6-methoxyphenol + 2 ATP + 3 Water + Nicotinamide adenine dinucleotide -> 2-Octaprenyl-6-methoxy-1,4-benzoquinol + 2 ADP + 3 proton + Nicotinamide adenine dinucleotide - reduced + 2 hydrogenphosphate in the cytoplasm. 2-octaprenyl-6-methoxyphenol hydroxylase (anaerobic) (EC 1.14.13.-), no gene assigned.
- 2-Octaprenyl-6-methoxy-1,4-benzoquinol + S-Adenosyl-L-methionine -> 2-Octaprenyl-3-methyl-6-methoxy- 1,4-benzoquinol + S-Adenosyl-L-homocysteine + proton in the cytoplasm. 2-Octaprenyl-6-methoxy-benzoquinol methylase (EC 2.1.1.201), no gene assigned.
- 2-Octaprenyl-3-methyl-6-methoxy- 1,4-benzoquinol + 2 ATP + 3 Water + Nicotinamide adenine dinucleotide -> 2-Octaprenyl-3-methyl-5-hydroxy-6-methoxy-1,4-benzoquinol + 2 ADP + 3 proton + Nicotinamide adenine dinucleotide - reduced + 2 hydrogenphosphate in the cytoplasm. 2-Octaprenyl-3-methyl-6-methoxy-1,4-benzoquinol hydroxylase (anaerobic) (EC 1.14.13.-), no gene assigned.
- 2-Octaprenyl-3-methyl-5-hydroxy-6-methoxy-1,4-benzoquinol + S-Adenosyl-L-methionine -> S-Adenosyl-L-homocysteine + proton + Ubiquinol-8 in the cytoplasm. 3-Dimethylubiquinonol 3-methyltransferase (EC 2.1.1.64), no gene assigned.
- S-Adenosyl-L-homocysteine + proton + Menaquinone 7 -> 2-Demethylmenaquinone 7 + S-Adenosyl-L-methionine in the cytoplasm. S-adenosylmethione:2-demthylmenaquinone methyltransferase (menaquinone 7), reversed (EC 2.1.1.163), no gene assigned.
- 2-Demethylmenaquinone 7 + Carbon dioxide + Nicotinamide adenine dinucleotide - reduced + Diphosphate -> 1,4-Dihydroxy-2-naphthoate + all-trans-Heptaprenyl diphosphate + Nicotinamide adenine dinucleotide in the cytoplasm. 1,4-dihydroxy-2-naphthoate polyprenyltransferase (EC 2.5.1.74), no gene assigned.
- 1,4-Dihydroxy-2-naphthoate + proton + all-trans-Octaprenyl diphosphate -> 2-Demethylmenaquinol 8 + Carbon dioxide + Diphosphate in the cytoplasm. 1,4-dihydroxy-2-naphthoate octaprenyltransferase (EC 2.5.1.74), no gene assigned.
- 2-Demethylmenaquinol 8 + S-Adenosyl-L-methionine -> S-Adenosyl-L-homocysteine + proton + Menaquinol 8 in the cytoplasm. S-adenosylmethione:2-demthylmenaquinole methyltransferase (menaquinone 8) (EC 2.1.1.163), no gene assigned.
- 2-Oxoglutarate + proton + Isochorismate -> 2-Succinyl-5-enolpyruvyl-6-hydroxy-3-cyclohexene-1-carboxylate + Carbon dioxide in the cytoplasm. 2-succinyl-5-enolpyruvyl-6-hydroxy-3-cyclohexene-1-carboxylic-acid synthase (EC 2.2.1.9), encoded by ERR2221202.contigs.RAST.CDS.2218.
- 2-Succinyl-6-hydroxy-2,4-cyclohexadiene-1-carboxylate -> Water + o-Succinylbenzoate in the cytoplasm. O-succinylbenzoate-CoA synthase (EC 4.2.1.-), encoded by ERR2221202.contigs.RAST.CDS.274.
- ATP + Coenzyme A + o-Succinylbenzoate -> AMP + Diphosphate + O-Succinylbenzoyl-CoA in the cytoplasm. o-succinylbenzoate-CoA ligase (EC 6.2.1.26), encoded by ERR2221202.contigs.RAST.CDS.275.
- proton + O-Succinylbenzoyl-CoA -> 1,4-Dihydroxy-2-naphthoyl-CoA + Water in the cytoplasm. 1,4-dihydroxy-2-naphthoyl-CoA synthase, encoded by ERR2221202.contigs.RAST.CDS.273.
- O-Succinylbenzoyl-CoA -> Coenzyme A + 1,4-Dihydroxy-2-naphthoate in the cytoplasm. naphthoate synthase (EC 4.1.3.36), encoded by ERR2221202.contigs.RAST.CDS.273.